Published model iYL1228: Inositol Metabolism
Organism: Klebsiella pneumoniae subsp. pneumoniae MGH 78578
2 reactions and 3 genes.
The model file names no subsystems; reactions are grouped by the subsystem or pathway that their identifiers have in BiGG, VMH, KEGG or MetaCyc, so a group may be only a fragment of its pathway.

1. D-2,3-Diketo 4-deoxy-epi-inositol dehydratase, EC 3.7.1
   D-2,3-Diketo 4-deoxy-epi-inositol + H2O → 2-Deoxy-5-keto-D-gluconic acid + H+  (cytoplasm)
   Genes: KPN_04671 and KPN_04674

2. methylmalonate-semialdehyde dehydrogenase (malonic semialdehyde), EC 1.2.1, 1.2.1.18, 1.2.1.27
   CoA + Malonate semialdehyde + NAD+ → Acetyl-CoA + CO2 + NADH  (cytoplasm)
   Genes: KPN_04670